One subsystem of bin1 (pavan-kumar-s/community_modelling), a genome-scale metabolic model of an organism or community that the file does not name: 5 reactions and 3 genes.

1. rxn04674, EC 2.1.1.163
   S-Adenosyl-L-methionine + Demethylphylloquinone => H+ + S-Adenosyl-homocysteine + Vitamin K1  (cytosol)
   Genes: NODE_32_71891_72643 or NODE_43_16214_15462

2. 1,4-dihydroxy-2-naphthoate octaprenyltransferase, EC 2.5.1.74
   1-4-Dihydroxy-2-naphthoate + Farnesylfarnesylgeraniol => PPi + CO2 + 2-Demethylmenaquinol 8  (cytosol)
   Genes: NODE_35_32682_33605

3. S-adenosylmethione:2-demthylmenaquinole methyltransferase (menaquinone 8), EC 2.1.1.163
   S-Adenosyl-L-methionine + 2-Demethylmenaquinol 8 => H+ + S-Adenosyl-homocysteine + Menaquinol 8  (cytosol)
   Genes: NODE_32_71891_72643 or NODE_43_16214_15462

4. 1-4-dihydroxy-2-naphthoate-hexaprenyltransferase, EC 2.5.1.74
   1-4-Dihydroxy-2-naphthoate + all-trans-Hexaprenyl diphosphate => PPi + CO2 + 2-[(2E,6E,10E,14E,18E)-3,7,11,15,19,23-hexamethyltetracosa-2,6,10,14,18,22-hexaen-1-yl]naphthalene-1,4-diol  (cytosol)
   Genes: NODE_35_32682_33605

5. RXN-9220, EC 2.1.1.163
   S-Adenosyl-L-methionine + 2-[(2E,6E,10E,14E,18E)-3,7,11,15,19,23-hexamethyltetracosa-2,6,10,14,18,22-hexaen-1-yl]naphthalene-1,4-diol => H+ + S-Adenosyl-homocysteine + Menaquinol6  (cytosol)
   Genes: NODE_32_71891_72643 or NODE_43_16214_15462

Subsystem: menaquinol-13 biosynthesis